Biosynthesis of amino acids - Terrirhizobium terrae
KEGG pathway asit01230
Organism: Terrirhizobium terrae (Prokaryotes > Bacteria > Alphaproteobacteria > Terrirhizobium)
The steps and any description are KEGG's general ones. This genome's genes are matched to them by orthology.
Class: Pathway map

Pentose phosphate pathway, non-oxidative phase, fructose-6P => ribose-5P (module M00007, complete in this genome)
(1) D-Fructose 6-phosphate + D-Glyceraldehyde 3-phosphate <=> D-Erythrose 4-phosphate + D-Xylulose 5-phosphate (R01067, EC 2.2.1.1). Catalysed by transketolase: N7E02_02195, N7E02_02200, N7E02_02810, N7E02_02815.
(2) D-Erythrose 4-phosphate + D-Fructose 6-phosphate <=> Sedoheptulose 7-phosphate + D-Glyceraldehyde 3-phosphate. Sedoheptulose 7-phosphate + D-Glyceraldehyde 3-phosphate <=> D-Erythrose 4-phosphate + D-Fructose 6-phosphate (R08575, EC 2.2.1.2). Catalysed by transaldolase: tal (N7E02_10260).
(3) Sedoheptulose 7-phosphate + D-Glyceraldehyde 3-phosphate <=> D-Ribose 5-phosphate + D-Xylulose 5-phosphate (R01641, EC 2.2.1.1). Catalysed by transketolase: N7E02_02195, N7E02_02200, N7E02_02810, N7E02_02815.
(4) D-Xylulose 5-phosphate <=> D-Ribulose 5-phosphate. D-Ribulose 5-phosphate <=> D-Xylulose 5-phosphate (R01529, EC 5.1.3.1). Catalysed by ribulose-phosphate 3-epimerase: rpe (N7E02_26245).
(5) D-Ribulose 5-phosphate <=> D-Ribose 5-phosphate. D-Ribose 5-phosphate <=> D-Ribulose 5-phosphate (R01056, EC 5.3.1.6). Catalysed by ribose 5-phosphate isomerase A: rpiA (N7E02_26545).

Citrate cycle, first carbon oxidation, oxaloacetate => 2-oxoglutarate (module M00010, complete in this genome)
(1) Oxaloacetate + Acetyl-CoA => Citrate. Citrate + CoA <=> Acetyl-CoA + H2O + Oxaloacetate (R00351, EC 2.3.3.1). Catalysed by citrate synthase: N7E02_25420.
(2) Citrate => Isocitrate. Citrate <=> cis-Aconitate + H2O (R01325, EC 4.2.1.3). Catalysed by aconitate hydratase A / 2-methylisocitrate dehydratase: acnA (N7E02_13270). Then: Isocitrate <=> cis-Aconitate + H2O (R01900, EC 4.2.1.3). Catalysed by aconitate hydratase A / 2-methylisocitrate dehydratase: acnA. Alternatively: Citrate <=> Isocitrate (R01324, EC 4.2.1.3). Catalysed by aconitate hydratase A / 2-methylisocitrate dehydratase: acnA.
(3) Isocitrate => 2-Oxoglutarate. Isocitrate + NADP+ <=> Oxalosuccinate + NADPH + H+ (R01899, EC 1.1.1.42). Catalysed by isocitrate dehydrogenase: N7E02_24650. Then: Oxalosuccinate <=> 2-Oxoglutarate + CO2 (R00268, EC 1.1.1.42). Catalysed by isocitrate dehydrogenase: N7E02_24650. Alternatively: Isocitrate + NADP+ <=> 2-Oxoglutarate + CO2 + NADPH + H+ (R00267, EC 1.1.1.42). Catalysed by isocitrate dehydrogenase: N7E02_24650.

Arginine biosynthesis, ornithine => arginine (module M00844, complete in this genome)
(1) Carbamoyl phosphate + L-Ornithine => L-Citrulline. Carbamoyl phosphate + L-Ornithine <=> Orthophosphate + L-Citrulline (R01398, EC 2.1.3.3). Catalysed by ornithine carbamoyltransferase: argF (N7E02_18250).
(2) L-Citrulline + L-Aspartate => N-(L-Arginino)succinate. ATP + L-Citrulline + L-Aspartate <=> AMP + Diphosphate + N-(L-Arginino)succinate (R01954, EC 6.3.4.5). Catalysed by argininosuccinate synthase: N7E02_13175.
(3) N-(L-Arginino)succinate => L-Arginine + Fumarate. N-(L-Arginino)succinate <=> Fumarate + L-Arginine (R01086, EC 4.3.2.1). Catalysed by argininosuccinate lyase: argH (N7E02_03560), argH (N7E02_12545).

Lysine biosynthesis, succinyl-DAP pathway, aspartate => lysine (module M00016, partly present)
(1) L-Aspartate => 4-Phospho-L-aspartate. Reaction R00480. No gene is listed for this step.
(2) 4-Phospho-L-aspartate => L-Aspartate 4-semialdehyde. L-Aspartate 4-semialdehyde + Orthophosphate + NADP+ <=> 4-Phospho-L-aspartate + NADPH + H+ (R02291, EC 1.2.1.11). Catalysed by aspartate-semialdehyde dehydrogenase: N7E02_15015.
(3) L-Aspartate 4-semialdehyde => (2S,4S)-4-Hydroxy-2,3,4,5-tetrahydrodipicolinate. L-Aspartate 4-semialdehyde + Pyruvate <=> (2S,4S)-4-Hydroxy-2,3,4,5-tetrahydrodipicolinate + H2O (R10147, EC 4.3.3.7). Catalysed by 4-hydroxy-tetrahydrodipicolinate synthase: N7E02_00265, N7E02_01265.
(4) (2S,4S)-4-Hydroxy-2,3,4,5-tetrahydrodipicolinate => 2,3,4,5-Tetrahydrodipicolinate. 2,3,4,5-Tetrahydrodipicolinate + NAD+ + H2O <=> (2S,4S)-4-Hydroxy-2,3,4,5-tetrahydrodipicolinate + NADH + H+ (R04198, EC 1.17.1.8). Catalysed by 4-hydroxy-tetrahydrodipicolinate reductase: dapB (N7E02_16465). Alternatively: 2,3,4,5-Tetrahydrodipicolinate + NADP+ + H2O <=> (2S,4S)-4-Hydroxy-2,3,4,5-tetrahydrodipicolinate + NADPH + H+ (R04199, EC 1.17.1.8). Catalysed by 4-hydroxy-tetrahydrodipicolinate reductase: dapB.
(5) 2,3,4,5-Tetrahydrodipicolinate => N-Succinyl-2-L-amino-6-oxoheptanedioate. Succinyl-CoA + 2,3,4,5-Tetrahydrodipicolinate + H2O <=> CoA + N-Succinyl-2-L-amino-6-oxoheptanedioate (R04365, EC 2.3.1.117). Catalysed by 2,3,4,5-tetrahydropyridine-2,6-dicarboxylate N-succinyltransferase: dapD (N7E02_18005).
(6) N-Succinyl-2-L-amino-6-oxoheptanedioate => N-Succinyl-LL-2,6-diaminoheptanedioate. N-Succinyl-LL-2,6-diaminoheptanedioate + 2-Oxoglutarate <=> N-Succinyl-2-L-amino-6-oxoheptanedioate + L-Glutamate (R04475, EC 2.6.1.17). Catalysed by acetylornithine/N-succinyldiaminopimelate aminotransferase: N7E02_18245.
(7) N-Succinyl-LL-2,6-diaminoheptanedioate => LL-2,6-Diaminoheptanedioate. N-Succinyl-LL-2,6-diaminoheptanedioate + H2O <=> Succinate + LL-2,6-Diaminoheptanedioate (R02734, EC 3.5.1.18). Catalysed by succinyl-diaminopimelate desuccinylase: N7E02_01355, dapE (N7E02_18000).
(8) LL-2,6-Diaminoheptanedioate <=> meso-2,6-Diaminoheptanedioate (R02735, EC 5.1.1.7). Catalysed by diaminopimelate epimerase: dapF (N7E02_13325).
(9) meso-2,6-Diaminoheptanedioate => L-Lysine. meso-2,6-Diaminoheptanedioate <=> L-Lysine + CO2 (R00451, EC 4.1.1.20). Catalysed by diaminopimelate decarboxylase: lysA (N7E02_12555).

Valine/isoleucine biosynthesis, pyruvate => valine / 2-oxobutanoate => isoleucine (module M00019, partly present)
(1) Pyruvate => (S)-2-Acetolactate. (S)-2-Acetolactate + CO2 <=> 2 Pyruvate (R00226, EC 2.2.1.6). Catalysed by acetolactate synthase I/II/III large subunit: N7E02_10970, N7E02_27740; acetolactate synthase I/III small subunit: ilvN (N7E02_27305).
(2) (S)-2-Acetolactate <=> 3-Hydroxy-3-methyl-2-oxobutanoic acid (R05071, EC 1.1.1.86). Catalysed by ketol-acid reductoisomerase: ilvC (N7E02_24895).
(3) 3-Hydroxy-3-methyl-2-oxobutanoic acid => (R)-2,3-Dihydroxy-3-methylbutanoate. (R)-2,3-Dihydroxy-3-methylbutanoate + NADP+ <=> 3-Hydroxy-3-methyl-2-oxobutanoic acid + NADPH + H+ (R04440, EC 1.1.1.86). Catalysed by ketol-acid reductoisomerase: ilvC.
* Alternative to steps 2-3: (S)-2-Acetolactate => (R)-2,3-Dihydroxy-3-methylbutanoate. (R)-2,3-Dihydroxy-3-methylbutanoate + NADP+ <=> (S)-2-Acetolactate + NADPH + H+ (R04439, EC 1.1.1.86). Catalysed by ketol-acid reductoisomerase: ilvC.
(4) (R)-2,3-Dihydroxy-3-methylbutanoate => 3-Methyl-2-oxobutanoic acid. (R)-2,3-Dihydroxy-3-methylbutanoate <=> 3-Methyl-2-oxobutanoic acid + H2O (R04441, EC 4.2.1.9). Catalysed by dihydroxy-acid dehydratase: ilvD (N7E02_24115).
(5) 3-Methyl-2-oxobutanoic acid <=> L-Valine. Reaction R01214. No gene is listed for this step.
(6) New starting compound: 2-Oxobutanoate => (S)-2-Aceto-2-hydroxybutanoate. Pyruvate + 2-Oxobutanoate <=> (S)-2-Aceto-2-hydroxybutanoate + CO2 (R08648, EC 2.2.1.6). Catalysed by acetolactate synthase I/II/III large subunit: N7E02_10970, N7E02_27740; acetolactate synthase I/III small subunit: ilvN.
(7) (S)-2-Aceto-2-hydroxybutanoate <=> (R)-3-Hydroxy-3-methyl-2-oxopentanoate (R05069, EC 1.1.1.86). Catalysed by ketol-acid reductoisomerase: ilvC.
(8) (R)-3-Hydroxy-3-methyl-2-oxopentanoate => (R)-2,3-Dihydroxy-3-methylpentanoate. (R)-2,3-Dihydroxy-3-methylpentanoate + NADP+ <=> (R)-3-Hydroxy-3-methyl-2-oxopentanoate + NADPH + H+ (R05068, EC 1.1.1.86). Catalysed by ketol-acid reductoisomerase: ilvC.
(9) (R)-2,3-Dihydroxy-3-methylpentanoate => (S)-3-Methyl-2-oxopentanoic acid. (R)-2,3-Dihydroxy-3-methylpentanoate <=> (S)-3-Methyl-2-oxopentanoic acid + H2O (R05070, EC 4.2.1.9). Catalysed by dihydroxy-acid dehydratase: ilvD.
(10) (S)-3-Methyl-2-oxopentanoic acid <=> L-Isoleucine. Reaction R02199. No gene is listed for this step.

Methionine biosynthesis, aspartate => homoserine => methionine (module M00017, partly present)
(1) L-Aspartate => 4-Phospho-L-aspartate. Reaction R00480. No gene is listed for this step.
(2) 4-Phospho-L-aspartate => L-Aspartate 4-semialdehyde. Reaction R02291 (N7E02_15015), as in step 2 of module M00016.
(3) L-Aspartate 4-semialdehyde => L-Homoserine. L-Homoserine + NAD+ <=> L-Aspartate 4-semialdehyde + NADH + H+ (R01773, EC 1.1.1.3). Catalysed by homoserine dehydrogenase: N7E02_24795. Alternatively: L-Homoserine + NADP+ <=> L-Aspartate 4-semialdehyde + NADPH + H+ (R01775, EC 1.1.1.3). Catalysed by homoserine dehydrogenase: N7E02_24795.
(4) L-Homoserine => O-Succinyl-L-homoserine. Succinyl-CoA + L-Homoserine <=> CoA + O-Succinyl-L-homoserine (R01777, EC 2.3.1.46). Catalysed by homoserine O-succinyltransferase/O-acetyltransferase: metA (N7E02_13505).
(5) O-Succinyl-L-homoserine => L-Cystathionine. Reaction R03260. No gene is listed for this step.
(6) From the product of step 3: L-Homoserine => O-Phospho-L-homoserine. ATP + L-Homoserine <=> ADP + O-Phospho-L-homoserine (R01771, EC 2.7.1.39). Catalysed by homoserine kinase type II: N7E02_20370.
(7) O-Phospho-L-homoserine => L-Cystathionine. Reaction R13363. No gene is listed for this step.
(8) L-Cystathionine => L-Homocysteine. L-Cystathionine + H2O <=> L-Homocysteine + Ammonia + Pyruvate (R01286, EC 4.4.1.13). Catalysed by cysteine-S-conjugate beta-lyase: N7E02_27235.
(9) L-Homocysteine => L-Methionine. 5-Methyltetrahydrofolate + L-Homocysteine <=> Tetrahydrofolate + L-Methionine (R00946, EC 2.1.1.13). Catalysed by 5-methyltetrahydrofolate--homocysteine methyltransferase: N7E02_26110, metH (N7E02_27815). Alternatively: 5-Methyltetrahydropteroyltri-L-glutamate + L-Homocysteine <=> Tetrahydropteroyltri-L-glutamate + L-Methionine (R04405, EC 2.1.1.14). Catalysed by 5-methyltetrahydropteroyltriglutamate--homocysteine methyltransferase: N7E02_15570.

Arginine biosynthesis, glutamate => acetylcitrulline => arginine (module M00845, partly present)
(1) L-Glutamate => N-Acetyl-L-glutamate. Acetyl-CoA + L-Glutamate <=> CoA + N-Acetyl-L-glutamate (R00259, EC 2.3.1.1). Catalysed by glutamate N-acetyltransferase / amino-acid N-acetyltransferase: argJ (N7E02_12345).
(2) N-Acetyl-L-glutamate => N-Acetyl-L-glutamate 5-phosphate. ATP + N-Acetyl-L-glutamate <=> ADP + N-Acetyl-L-glutamate 5-phosphate (R02649, EC 2.7.2.8). Catalysed by acetylglutamate kinase: argB (N7E02_18035).
(3) N-Acetyl-L-glutamate 5-phosphate => N-Acetyl-L-glutamate 5-semialdehyde. Reaction R03443. No gene is listed for this step.
(4) N-Acetyl-L-glutamate 5-semialdehyde => N-Acetylornithine. N-Acetylornithine + 2-Oxoglutarate <=> N-Acetyl-L-glutamate 5-semialdehyde + L-Glutamate (R02283, EC 2.6.1.11). Catalysed by acetylornithine/N-succinyldiaminopimelate aminotransferase: N7E02_18245.
(5) N-Acetylornithine + Carbamoyl phosphate => N-Acetyl-L-citrulline. Reaction R07245. No gene is listed for this step.
(6) N-Acetyl-L-citrulline => L-Citrulline. N-Acetyl-L-citrulline + H2O <=> Acetate + L-Citrulline (R09107, EC 3.5.1.16). Catalysed by acetylornithine deacetylase: N7E02_01330, argE (N7E02_04525).
(7) L-Citrulline + L-Aspartate => N-(L-Arginino)succinate. Reaction R01954 (N7E02_13175), as in step 2 of module M00844.
(8) N-(L-Arginino)succinate => L-Arginine + Fumarate. Reaction R01086 (argH), as in step 3 of module M00844.

Shikimate pathway, phosphoenolpyruvate + erythrose-4P => chorismate (module M00022, partly present)
(1) Phosphoenolpyruvate + D-Erythrose 4-phosphate => 2-Dehydro-3-deoxy-D-arabino-heptonate 7-phosphate. Phosphoenolpyruvate + D-Erythrose 4-phosphate + H2O <=> 2-Dehydro-3-deoxy-D-arabino-heptonate 7-phosphate + Orthophosphate (R01826, EC 2.5.1.54). Catalysed by 3-deoxy-7-phosphoheptulonate synthase: N7E02_26525.
(2) 2-Dehydro-3-deoxy-D-arabino-heptonate 7-phosphate => 3-Dehydroquinate. 2-Dehydro-3-deoxy-D-arabino-heptonate 7-phosphate <=> 3-Dehydroquinate + Orthophosphate (R03083, EC 4.2.3.4). Catalysed by 3-dehydroquinate synthase: aroB (N7E02_12700).
(3) 3-Dehydroquinate => 3-Dehydroshikimate. 3-Dehydroquinate <=> 3-Dehydroshikimate + H2O (R03084, EC 4.2.1.10). Catalysed by 3-dehydroquinate dehydratase II: aroQ (N7E02_23745).
(4) 3-Dehydroshikimate => Shikimate. Reaction R02413. No gene is listed for this step.
(5) Shikimate => Shikimate 3-phosphate. ATP + Shikimate <=> ADP + Shikimate 3-phosphate (R02412, EC 2.7.1.71). Catalysed by shikimate kinase: N7E02_12705.
(6) Shikimate 3-phosphate => 5-O-(1-Carboxyvinyl)-3-phosphoshikimate. Reaction R03460. No gene is listed for this step.
(7) 5-O-(1-Carboxyvinyl)-3-phosphoshikimate => Chorismate. 5-O-(1-Carboxyvinyl)-3-phosphoshikimate <=> Chorismate + Orthophosphate (R01714, EC 4.2.3.5). Catalysed by chorismate synthase: aroC (N7E02_20250).

Ornithine biosynthesis, glutamate => ornithine (module M00028, partly present)
(1) L-Glutamate => N-Acetyl-L-glutamate. Reaction R00259 (argJ), as in step 1 of module M00845.
(2) N-Acetyl-L-glutamate => N-Acetyl-L-glutamate 5-phosphate. Reaction R02649 (argB), as in step 2 of module M00845.
(3) N-Acetyl-L-glutamate 5-phosphate => N-Acetyl-L-glutamate 5-semialdehyde. Reaction R03443. No gene is listed for this step.
(4) N-Acetyl-L-glutamate 5-semialdehyde => N-Acetylornithine. Reaction R02283 (N7E02_18245), as in step 4 of module M00845.
(5) N-Acetylornithine => L-Ornithine. N-Acetylornithine + H2O <=> Acetate + L-Ornithine (R00669, EC 3.5.1.16). Catalysed by acetylornithine deacetylase: N7E02_01330, argE. Alternatively: N-Acetylornithine + L-Glutamate <=> L-Ornithine + N-Acetyl-L-glutamate (R02282, EC 2.3.1.35). Catalysed by glutamate N-acetyltransferase / amino-acid N-acetyltransferase: argJ.

Glycolysis, core module involving three-carbon compounds (module M00002, partly present)
(1) Glycerone phosphate <=> D-Glyceraldehyde 3-phosphate. Reaction R01015. No gene is listed for this step.
(2) D-Glyceraldehyde 3-phosphate <=> 3-Phospho-D-glyceroyl phosphate. D-Glyceraldehyde 3-phosphate + Orthophosphate + NAD+ <=> 3-Phospho-D-glyceroyl phosphate + NADH + H+ (R01061, EC 1.2.1.12). Catalysed by glyceraldehyde 3-phosphate dehydrogenase (phosphorylating): gap (N7E02_09175).
(3) 3-Phospho-D-glyceroyl phosphate <=> 3-Phospho-D-glycerate. ATP + 3-Phospho-D-glycerate <=> ADP + 3-Phospho-D-glyceroyl phosphate (R01512, EC 2.7.2.3). Catalysed by phosphoglycerate kinase: N7E02_09190.
(4) 3-Phospho-D-glycerate <=> 2-Phospho-D-glycerate. 2-Phospho-D-glycerate <=> 3-Phospho-D-glycerate (R01518, EC 5.4.2.11). Catalysed by 2,3-bisphosphoglycerate-dependent phosphoglycerate mutase: N7E02_16460.
(5) 2-Phospho-D-glycerate <=> Phosphoenolpyruvate. 2-Phospho-D-glycerate <=> Phosphoenolpyruvate + H2O (R00658, EC 4.2.1.11). Catalysed by enolase 1/2/3: eno (N7E02_27065).
(6) Phosphoenolpyruvate => Pyruvate. ATP + Pyruvate <=> ADP + Phosphoenolpyruvate (R00200, EC 2.7.1.40). Catalysed by pyruvate kinase: pyk (N7E02_09325).

Tryptophan biosynthesis, chorismate => tryptophan (module M00023, partly present)
(1) Chorismate => Anthranilate. Reaction R00985 or R00986. No gene is listed for this step.
(2) Anthranilate => N-(5-Phospho-D-ribosyl)anthranilate. Reaction R01073. No gene is listed for this step.
(3) N-(5-Phospho-D-ribosyl)anthranilate <=> 1-(2-Carboxyphenylamino)-1-deoxy-D-ribulose 5-phosphate (R03509, EC 5.3.1.24). Catalysed by phosphoribosylanthranilate isomerase: N7E02_15230.
(4) 1-(2-Carboxyphenylamino)-1-deoxy-D-ribulose 5-phosphate => Indoleglycerol phosphate. 1-(2-Carboxyphenylamino)-1-deoxy-D-ribulose 5-phosphate <=> Indoleglycerol phosphate + CO2 + H2O (R03508, EC 4.1.1.48). Catalysed by indole-3-glycerol phosphate synthase: trpC (N7E02_25390).
(5) Indoleglycerol phosphate => L-Tryptophan. L-Serine + Indoleglycerol phosphate <=> L-Tryptophan + D-Glyceraldehyde 3-phosphate + H2O (R02722, EC 4.2.1.20). Catalysed by tryptophan synthase alpha chain: trpA (N7E02_15240); tryptophan synthase beta chain: trpB (N7E02_15235).

Phenylalanine biosynthesis, chorismate => phenylpyruvate => phenylalanine (module M00024, partly present)
(1) Chorismate <=> Prephenate (R01715, EC 5.4.99.5). Catalysed by chorismate mutase: N7E02_13365.
(2) Prephenate => Phenylpyruvate. Prephenate <=> Phenylpyruvate + H2O + CO2 (R01373, EC 4.2.1.51). Catalysed by prephenate dehydratase: N7E02_16215.
(3) Phenylpyruvate => L-Phenylalanine. L-Phenylalanine + 2-Oxoglutarate <=> Phenylpyruvate + L-Glutamate (R00694, EC 2.6.1.1, 2.6.1.9). Catalysed by aspartate aminotransferase: N7E02_28210; histidinol-phosphate aminotransferase: hisC (N7E02_12620), N7E02_21975.

Serine biosynthesis, glycerate-3P => serine (module M00020, partly present)
(1) 3-Phospho-D-glycerate <=> 3-Phosphonooxypyruvate. 3-Phospho-D-glycerate + NAD+ <=> 3-Phosphonooxypyruvate + NADH + H+ (R01513, EC 1.1.1.95). Catalysed by D-3-phosphoglycerate dehydrogenase / 2-oxoglutarate reductase: serA (N7E02_08935).
(2) 3-Phosphonooxypyruvate <=> O-Phospho-L-serine. O-Phospho-L-serine + 2-Oxoglutarate <=> 3-Phosphonooxypyruvate + L-Glutamate (R04173, EC 2.6.1.52). Catalysed by phosphoserine aminotransferase: N7E02_08940.
(3) O-Phospho-L-serine => L-Serine. Reaction R00582. No gene is listed for this step.

Further reactions
* L-Threonine => 2-Oxobutanoate. L-Threonine <=> 2-Oxobutanoate + Ammonia (R00996, EC 4.3.1.19). Catalysed by threonine dehydratase: N7E02_13685, N7E02_17550, ilvA (N7E02_24300).
* L-Methionine => S-Adenosyl-L-methionine. Orthophosphate + Diphosphate + S-Adenosyl-L-methionine <=> ATP + L-Methionine + H2O (R00177, EC 2.5.1.6). Catalysed by S-adenosylmethionine synthetase: metK (N7E02_17940).
* L-Arginine => L-Ornithine + Urea. L-Arginine + H2O <=> L-Ornithine + Urea (R00551, EC 3.5.3.1). Catalysed by arginase: rocF (N7E02_03275).
* D-Fructose 1,6-bisphosphate <=> D-Glyceraldehyde 3-phosphate. D-Fructose 1,6-bisphosphate <=> Glycerone phosphate + D-Glyceraldehyde 3-phosphate (R01068, EC 4.1.2.13). Catalysed by fructose-bisphosphate aldolase, class I: N7E02_09195.
* L-Glutamate => L-Glutamyl 5-phosphate. ATP + L-Glutamate <=> ADP + L-Glutamyl 5-phosphate (R00239, EC 2.7.2.11). Catalysed by glutamate 5-kinase: proB (N7E02_14910).
* (R)-2-Methylmalate => 2-Methylmaleate. (R)-2-Methylmalate <=> 2-Methylmaleate + H2O (R03896, EC 4.2.1.35). Catalysed by 3-isopropylmalate/(R)-2-methylmalate dehydratase large subunit: leuC (N7E02_13420).
* 2-Methylmaleate => D-erythro-3-Methylmalate. 2-Methylmaleate + H2O <=> D-erythro-3-Methylmalate (R03898, EC 4.2.1.35). Catalysed by 3-isopropylmalate/(R)-2-methylmalate dehydratase large subunit: leuC.
* D-erythro-3-Methylmalate => 2-Oxobutanoate. 2-Oxobutanoate + CO2 + NADH + H+ <=> D-erythro-3-Methylmalate + NAD+ (R00994, EC 1.1.1.85). Catalysed by 3-isopropylmalate dehydrogenase: leuB (N7E02_14995).
* Prephenate => 3-(4-Hydroxyphenyl)pyruvate. Prephenate + NAD+ <=> 3-(4-Hydroxyphenyl)pyruvate + CO2 + NADH + H+ (R01728, EC 1.3.1.12). Catalysed by cyclohexadieny/prephenate dehydrogenase: N7E02_12615.
* 3-(4-Hydroxyphenyl)pyruvate => L-Tyrosine. L-Tyrosine + 2-Oxoglutarate <=> 3-(4-Hydroxyphenyl)pyruvate + L-Glutamate (R00734, EC 2.6.1.1, 2.6.1.9). Catalysed by aspartate aminotransferase: N7E02_28210; histidinol-phosphate aminotransferase: hisC, N7E02_21975.
* L-Arogenate => L-Tyrosine. L-Arogenate + NAD+ <=> L-Tyrosine + CO2 + NADH + H+ (R00732, EC 1.3.1.43). Catalysed by cyclohexadieny/prephenate dehydrogenase: N7E02_12615.
* L-Arogenate => L-Phenylalanine. L-Arogenate <=> L-Phenylalanine + H2O + CO2 (R00691, EC 4.2.1.51). Catalysed by prephenate dehydratase: N7E02_16215.
* L-Serine => O-Acetyl-L-serine. L-Serine + Acetyl-CoA <=> O-Acetyl-L-serine + CoA (R00586, EC 2.3.1.30). Catalysed by serine O-acetyltransferase: cysE (N7E02_27215).
* D-Ribose 5-phosphate => 5-Phospho-alpha-D-ribose 1-diphosphate. ATP + D-Ribose 5-phosphate <=> AMP + 5-Phospho-alpha-D-ribose 1-diphosphate (R01049, EC 2.7.6.1). Catalysed by ribose-phosphate pyrophosphokinase: N7E02_28305.
* 5-Phospho-alpha-D-ribose 1-diphosphate => 1-(5-Phospho-D-ribosyl)-ATP. 1-(5-Phospho-D-ribosyl)-ATP + Diphosphate <=> ATP + 5-Phospho-alpha-D-ribose 1-diphosphate (R01071, EC 2.4.2.17). Catalysed by ATP phosphoribosyltransferase regulatory subunit: N7E02_19645.
* 1-(5-Phospho-D-ribosyl)-ATP => Phosphoribosyl-AMP. 1-(5-Phospho-D-ribosyl)-ATP + H2O <=> Phosphoribosyl-AMP + Diphosphate (R04035, EC 3.6.1.31). Catalysed by phosphoribosyl-ATP pyrophosphohydrolase: N7E02_15340.
* N-(5'-Phospho-D-1'-ribulosylformimino)-5-amino-1-(5''-phospho-D-ribosyl)-4-imidazolecarboxamide => D-erythro-1-(Imidazol-4-yl)glycerol 3-phosphate. N-(5'-Phospho-D-1'-ribulosylformimino)-5-amino-1-(5''-phospho-D-ribosyl)-4-imidazolecarboxamide + L-Glutamine <=> D-erythro-1-(Imidazol-4-yl)glycerol 3-phosphate + 1-(5'-Phosphoribosyl)-5-amino-4-imidazolecarboxamide + L-Glutamate (R04558, EC 4.3.2.10). Catalysed by imidazole glycerol-phosphate synthase subunit HisF: hisF (N7E02_15345); imidazole glycerol-phosphate synthase subunit HisH: hisH (N7E02_15355).
* 3-(Imidazol-4-yl)-2-oxopropyl phosphate => L-Histidinol phosphate. L-Histidinol phosphate + 2-Oxoglutarate <=> 3-(Imidazol-4-yl)-2-oxopropyl phosphate + L-Glutamate (R03243, EC 2.6.1.9). Catalysed by histidinol-phosphate aminotransferase: hisC, N7E02_21975.
* L-Histidinol phosphate => L-Histidinol. L-Histidinol phosphate + H2O <=> L-Histidinol + Orthophosphate (R03013, EC 3.1.3.15). Catalysed by histidinol-phosphatase: hisN (N7E02_09590).
* Pyruvate => Oxaloacetate. ATP + Pyruvate + HCO3- <=> ADP + Orthophosphate + Oxaloacetate (R00344, EC 6.4.1.1). Catalysed by pyruvate carboxylase: pyc (N7E02_13650).
* 3-Methyl-2-oxobutanoic acid => alpha-Isopropylmalate. alpha-Isopropylmalate + CoA <=> Acetyl-CoA + 3-Methyl-2-oxobutanoic acid + H2O (R01213, EC 2.3.3.13). Catalysed by 2-isopropylmalate synthase: cimA (N7E02_22375).
* alpha-Isopropylmalate => (2R,3S)-3-Isopropylmalate. (2R,3S)-3-Isopropylmalate <=> alpha-Isopropylmalate (R10170, EC 4.2.1.33). Catalysed by 3-isopropylmalate/(R)-2-methylmalate dehydratase large subunit: leuC.
* (2R,3S)-3-Isopropylmalate => 4-Methyl-2-oxopentanoate. (2R,3S)-3-Isopropylmalate + NAD+ <=> 4-Methyl-2-oxopentanoate + CO2 + NADH + H+ (R10052, EC 1.1.1.85). Catalysed by 3-isopropylmalate dehydrogenase: leuB.
* L-Aspartate <=> Oxaloacetate. L-Aspartate + 2-Oxoglutarate <=> Oxaloacetate + L-Glutamate (R00355, EC 2.6.1.1). Catalysed by aspartate aminotransferase: N7E02_28210.
* L-Glutamate => L-Glutamine. ATP + L-Glutamate + Ammonia <=> ADP + Orthophosphate + L-Glutamine (R00253, EC 6.3.1.2). Catalysed by glutamine synthetase: N7E02_08300, N7E02_19160.
* L-Glutamine => L-Glutamate. 2 L-Glutamate + NADP+ <=> L-Glutamine + 2-Oxoglutarate + NADPH + H+ (R00114, EC 1.4.1.13). Catalysed by glutamate synthase (NADPH) small chain: N7E02_09525.
* Glycine <=> L-Serine. 5,10-Methylenetetrahydrofolate + Glycine + H2O <=> Tetrahydrofolate + L-Serine (R00945, EC 2.1.2.1). Catalysed by glycine hydroxymethyltransferase: N7E02_22885.
* L-Serine => Pyruvate. L-Serine <=> Pyruvate + Ammonia (R00220, EC 4.3.1.17, 4.3.1.19). Catalysed by L-serine dehydratase: N7E02_25590; threonine dehydratase: N7E02_13685, N7E02_17550, ilvA.
* L-Ornithine => L-Proline. L-Ornithine <=> L-Proline + Ammonia (R00671, EC 4.3.1.12). Catalysed by ornithine cyclodeaminase: N7E02_03270.
* L-Histidinol => L-Histidine. L-Histidinol + 2 NAD+ + H2O <=> L-Histidine + 2 NADH + 2 H+ (R01158, EC 1.1.1.23). Catalysed by histidinol dehydrogenase: hisD (N7E02_18720).

Modules complete in this genome
* Citrate cycle, first carbon oxidation, oxaloacetate => 2-oxoglutarate (M00010)
* PRPP biosynthesis, ribose-5P => PRPP (M00005)
* Pentose phosphate pathway, non-oxidative phase, fructose-6P => ribose-5P (M00007)
* Arginine biosynthesis, ornithine => arginine (M00844)
